Organism: Mus musculus
Category: Metabolite Pathway / Metabolic
Propagated by homology from PW025741

Description
A triglyceride (TG, triacylglycerol, TAG, or triacylglyceride) is an ester derived from glycerol and three fatty acids. Triglycerides are the main constituents of body fat in humans and other animals, as well as vegetable fat. They are also present in the blood to enable the bidirectional transference of adipose fat and blood glucose from the liver, and are a major component of human skin oils. (Wikipedia) De novo biosynthesis of triglycerides is also known as the phosphatidic acid pathway, and it is mainly associated with the liver and adipose tissue. All membrane-localized enzymes are coloured dark green in the image. First, dihydroxyacetone phosphate (or glycerone phosphate) from glycolysis is used by the cytosolic enzyme glycerol-3-phosphate dehydrogenase [NAD(+)] to synthesize sn-glycerol 3-phosphate. Second, the mitochondrial outer membrane enzyme glycerol-3-phosphate acyltransferase esterifies an acyl-group to the sn-1 position of sn-glycerol 3-phosphate to form 1-acyl-sn-glycerol 3-phosphate (lysophosphatidic acid or LPA). The next three steps are localized to the endoplasmic reticulum membrane. The enzyme 1-acyl-sn-glycerol-3-phosphate acyltransferase converts LPA into phosphatidic acid (1,2-diacyl-sn-glycerol 3-phosphate) by esterifying an acyl-group to the sn-2 position of the glycerol backbone. Next, magnesium-dependent phosphatidate phosphatase catalyzes the conversion of phosphatidic acid into diacylglycerol. Last, the enzyme diacylglycerol O-acyltransferase synthesizes triacylglycerol from diacylglycerol and a fatty acyl-CoA.

Reactions among these elements
1. Dihydroxyacetone phosphate + NADH => Glycerol 3-phosphate + NAD; catalysed by Glycerol-3-phosphate dehydrogenase [NAD(+)], cytoplasmic (Gpd1)
2. Arachidonyl-CoA + Glycerol 3-phosphate => Coenzyme A + LysoPA(20:4(5Z,8Z,11Z,14Z)/0:0); catalysed by Glycerol-3-phosphate acyltransferase (Gpam)
3. LysoPA(20:4(5Z,8Z,11Z,14Z)/0:0) + Linoleoyl-CoA => Coenzyme A + PA(20:4(5Z,8Z,11Z,14Z)/18:2(9Z,12Z)); catalysed by 1-Acyl-sn-glycerol-3-phosphate acyltransferase
4. PA(20:4(5Z,8Z,11Z,14Z)/18:2(9Z,12Z)) + Water => DG(20:4(5Z,8Z,11Z,14Z)/18:2(9Z,12Z)/0:0) + Phosphate; catalysed by Phosphatidate phosphatase
5. DG(20:4(5Z,8Z,11Z,14Z)/18:2(9Z,12Z)/0:0) + Stearidonoyl-CoA => TG(20:4(5Z,8Z,11Z,14Z)/18:2(9Z,12Z)/18:4(6Z,9Z,12Z,15Z)) + Coenzyme A; catalysed by Diacylglycerol O-acyltransferase

Proteins
Glycerol-3-phosphate dehydrogenase [NAD(+)], cytoplasmic (Gpd1, P13707); Glycerol-3-phosphate dehydrogenase [NAD(+)], cytoplasmic (Gpd1, Q5DTS5); Glycerol-3-phosphate acyltransferase; 1-acyl-sn-glycerol-3-phosphate acyltransferase

Genes in the diagram
Gpam, Agpat1, Lpin1, Dgat1

Metabolites
Arachidonyl-CoA; Coenzyme A; DG(20:4(5Z,8Z,11Z,14Z)/18:2(9Z,12Z)/0:0); Dihydroxyacetone phosphate; Glycerol 3-phosphate; Hydrogen Ion; Linoleoyl-CoA; LysoPA(20:4(5Z,8Z,11Z,14Z)/0:0); NAD; NADH; PA(20:4(5Z,8Z,11Z,14Z)/18:2(9Z,12Z)); Phosphate; Stearidonoyl-CoA; TG(20:4(5Z,8Z,11Z,14Z)/18:2(9Z,12Z)/18:4(6Z,9Z,12Z,15Z)); Water

References
PMID 3027100, PMID 3755721, PMID 3015943, PMID 1721057, PMID 16682971, PMID 16141072, PMID 9299423, PMID 14656967, PMID 15367102, PMID 11792863, PMID 11138012, PMID 9789033

Pathway: De Novo Triacylglycerol Biosynthesis TG(20:4(5Z,8Z,11Z,14Z)/18:2(9Z,12Z)/18:4(6Z,9Z,12Z,15Z)) (SMP0137987, PW139655)